Nucleotide Salvage Pathway in an organism or community that the file does not name
Subsystem of SRR9221975.asm1 (Gibbons-Lab/2021_microbiome_course_data), a genome-scale metabolic model of an organism or community that the file does not name. It holds 121 reactions and 59 genes.
The model file names no subsystems; reactions are grouped by the subsystem or pathway that their identifiers have in BiGG, VMH, KEGG or MetaCyc, so a group may be only a fragment of its pathway.

reaction | equation | compartment | EC | gene rule | PMID
2',3'-cyclic-nucleotide phosphodiesterase (UMP) (periplasm) | 2',3'-Cyclic UMP + H2O -> 3 UMP + H+ | periplasm | 3.1.4.16 | k79_155_91 | -
3'-nucleotidase (UMP) (periplasm) | 3 UMP + H2O -> Phosphate + Uridine | periplasm | 3.1.3.6 | k79_155_91 or k79_92_29 | -
2',3'-cyclic-nucleotide phosphodiesterase (CMP) (periplasm) | 2',3'-Cyclic CMP + H2O -> 3 CMP + H+ | periplasm | 3.1.4.16 | k79_155_91 | -
3'-nucleotidase (CMP) (periplasm) | 3 CMP + H2O -> Cytidine + Phosphate | periplasm | 3.1.3.6 | k79_155_91 or k79_71_48 or k79_92_29 | -
2',3'-cyclic-nucleotide phosphodiesterase (AMP) (periplasm) | 2',3'-Cyclic AMP + H2O -> 3 AMP + H+ | periplasm | 3.1.4.16 | k79_155_91 | -
3'-nucleotidase (AMP) (periplasm) | 3 AMP + H2O -> Adenosine + Phosphate | periplasm | 3.1.3.6 | k79_155_91 or k79_71_48 or k79_92_29 | -
2',3'-cyclic-nucleotide phosphodiesterase (GMP) (periplasm) | 2',3'-Cyclic GMP + H2O -> Guanosine 3 phosphate + H+ | periplasm | 3.1.4.16 | k79_155_91 | -
3'-nucleotidase (GMP) (periplasm) | Guanosine 3 phosphate + H2O -> Guanosine + Phosphate | periplasm | 3.1.3.6 | k79_155_91 or k79_92_29 | -
Adenylate kinase | AMP + ATP <-> 2 ADP | cytosol | 2.7.4.3 | k79_129_56 | -
Adentylate kinase (GTP) | AMP + GTP <-> ADP + GDP | cytosol | 2.7.4.10, 2.7.4.4 | k79_129_56 or k79_92_109 | -
Adenylate cyclase | ATP -> CAMP + Diphosphate | cytosol | 4.6.1.1 | k79_98_4 | -
3',5'-cyclic-nucleotide phosphodiesterase | CAMP + H2O -> AMP + H+ | cytosol | 3.1.4.17, 3.1.4.53 | k79_52_66 or k79_99_4 | -
ADPribose diphosphatase | ADPribose + H2O -> AMP + 2 H+ + Alpha-D-Ribose 5-phosphate | cytosol | 3.6.1.13 | k79_129_81 or k79_152_38 or k79_155_54 | -
Ap4A synthetase | 2 ATP + H+ -> P1,P4-Bis(5'-adenosyl) tetraphosphate + Diphosphate | cytosol | 2.7.7 | k79_53_18 | -
Ap4A hydrolase | P1,P4-Bis(5'-adenosyl) tetraphosphate + H2O -> 2 ADP + 2 H+ | cytosol | 3.6.1.41 | - | -
ATP amine hydrolysis (spontaneous) | ATP + H2O + H+ -> ITP + Ammonium | cytosol | 3.5.4.17, 3.5.4.18 | none (spontaneous) | -
Adentylate kinase (ITP) | AMP + ITP <-> ADP + IDP | cytosol | - | k79_129_56 | -
Nucleoside-triphosphatase (ITP) | H2O + ITP -> H+ + IDP + Phosphate | cytosol | 3.6.1.5 | k79_92_95 | -
Nucleoside triphosphate pyrophosphorylase (itp) | H2O + ITP -> H+ + IMP + Diphosphate | cytosol | 3.6.1.-, 3.6.1.8, 3.6.1.9 | k79_76_12 | -
5'-nucleotidase (IMP) | H2O + IMP -> Inosine + Phosphate | cytosol | 3.1.3.5, 3.1.3.99 | k79_112_8 or k79_146_28 or k79_71_48 | -
Purine-nucleoside phosphorylase (Inosine) | Inosine + Phosphate <-> Hypoxanthine + Alpha-D-Ribose 1-phosphate | cytosol | 2.4.2.1, 2.4.2.15 | k79_92_160 | -
Hypoxanthine phosphoribosyltransferase (Hypoxanthine) | Hypoxanthine + 5-Phospho-alpha-D-ribose 1-diphosphate -> IMP + Diphosphate | cytosol | 2.4.2.8 | k79_129_97 or k79_138_2 | -
Purine-nucleoside phosphorylase (Deoxyinosine) | Deoxyinosine + Phosphate <-> 2-Deoxy-D-ribose 1-phosphate + Hypoxanthine | cytosol | 2.4.2.1, 2.4.2.4 | k79_92_160 | -
Deoxyuridine phosphorylase | Deoxyuridine + Phosphate <-> 2-Deoxy-D-ribose 1-phosphate + Uracil | cytosol | 2.4.2.1, 2.4.2.2, 2.4.2.3, 2.4.2.4 | k79_92_147 or k79_92_160 | -
Purine-nucleoside phosphorylase (Deoxyadenosine) | Deoxyadenosine + Phosphate <-> 2-Deoxy-D-ribose 1-phosphate + Adenine | cytosol | 2.4.2.1 | k79_92_160 | -
Purine-nucleoside phosphorylase (Deoxyguanosine) | Deoxyguanosine + Phosphate <-> 2-Deoxy-D-ribose 1-phosphate + Guanine | cytosol | 2.4.2.1, 2.4.2.4 | k79_92_160 | -
Thymidine phosphorylase | Phosphate + Thymidine <-> 2-Deoxy-D-ribose 1-phosphate + Thymine | cytosol | 2.4.2.2, 2.4.2.4 | k79_92_147 | -
Guanine deaminase | Guanine + H2O + H+ -> Ammonium + Xanthine | cytosol | 3.5.4.3 | k79_152_105 or k79_32_8 or k79_68_27 | -
Purine-nucleoside phosphorylase (Xanthosine) | Phosphate + Xanthosine <-> Alpha-D-Ribose 1-phosphate + Xanthine | cytosol | 2.4.2.-, 2.4.2.1 | k79_92_160 | -
Purine-nucleoside phosphorylase (Adenosine) | Adenosine + Phosphate <-> Adenine + Alpha-D-Ribose 1-phosphate | cytosol | 2.4.2.1 | k79_92_160 | -
Adenine deaminase | Adenine + H2O + H+ -> Hypoxanthine + Ammonium | cytosol | 3.5.4.2 | k79_145_11 or k79_68_26 | -
Adenine phosphoribosyltransferase | Adenine + 5-Phospho-alpha-D-ribose 1-diphosphate -> AMP + Diphosphate | cytosol | 2.4.2.7, 2.4.2.8 | k79_112_33 or k79_138_2 or k79_146_43 or k79_99_28 | -
Purine-nucleoside phosphorylase (Guanosine) | Guanosine + Phosphate <-> Guanine + Alpha-D-Ribose 1-phosphate | cytosol | 2.4.2.1, 2.4.2.15 | k79_92_160 | -
Guanine phosphoribosyltransferase | Guanine + 5-Phospho-alpha-D-ribose 1-diphosphate -> GMP + Diphosphate | cytosol | 2.4.2.22, 2.4.2.7, 2.4.2.8 | k79_112_33 or k79_129_97 or k79_138_2 or k79_99_28 | -
Guanylate kinase (GMP:ATP) | ATP + GMP <-> ADP + GDP | cytosol | 2.7.4.8 | k79_92_109 | -
5'-nucleotidase (GMP) | GMP + H2O -> Guanosine + Phosphate | cytosol | 3.1.3.5 | k79_146_28 or k79_155_91 or k79_71_48 | -
Pyrimidine-nucleoside phosphorylase (uracil) | Phosphate + Uridine <-> Alpha-D-Ribose 1-phosphate + Uracil | cytosol | 2.4.2.2, 2.4.2.3 | k79_92_147 | -
Uracil phosphoribosyltransferase | 5-Phospho-alpha-D-ribose 1-diphosphate + Uracil -> Diphosphate + UMP | cytosol | 2.4.2.9 | k79_129_97 or k79_156_65 | -
5'-nucleotidase (UMP) | H2O + UMP -> Phosphate + Uridine | cytosol | 3.1.3.5 | k79_146_28 or k79_155_91 or k79_71_48 | -
Uridine kinase  ATPUridine | ATP + Uridine -> ADP + H+ + UMP | cytosol | 2.7.1.213, 2.7.1.48 | k79_126_14 | -
UMP kinase | ATP + UMP <-> ADP + UDP | cytosol | 2.7.4.14, 2.7.4.22, 2.7.4.4 | k79_63_21 or k79_92_129 or (k79_63_21 and k79_92_129) | -
Uridine kinase (GTP:Uridine) | GTP + Uridine -> GDP + H+ + UMP | cytosol | 2.7.1.48 | k79_126_14 | -
Xanthine phosphoribosyltransferase | 5-Phospho-alpha-D-ribose 1-diphosphate + Xanthine -> Diphosphate + Xanthosine 5'-phosphate | cytosol | 2.4.2.22, 2.4.2.8 | k79_129_97 or k79_138_2 or k79_146_43 | -
5'-nucleotidase (XMP) | H2O + Xanthosine 5'-phosphate -> Phosphate + Xanthosine | cytosol | 3.1.3.5 | k79_146_28 or k79_155_91 or k79_71_48 | -
Cytosine deaminase | Cytosine + H2O + H+ -> Ammonium + Uracil | cytosol | 3.5.4.1 | k79_32_8 | -
Cytidylate kinase (CMP) | ATP + CMP <-> ADP + CDP | cytosol | 2.7.4.14, 2.7.4.25 | k79_92_129 | -
Nucleoside-diphosphate kinase (ATP:CDP) | ATP + CDP <-> ADP + CTP | cytosol | 2.7.4.6 | k79_129_56 or k79_87_18 | -
Nucleoside-triphosphatase (CTP) | CTP + H2O -> CDP + H+ + Phosphate | cytosol | 3.6.1.15, 3.6.1.5 | k79_76_13 or k79_92_95 | -
Pyruvate kinase(4) | CDP + H+ + Phosphoenolpyruvate -> CTP + Pyruvate | cytosol | 2.7.1.40 | k79_87_18 | -
Nucleoside triphosphate pyrophosphorylase (ctp) | CTP + H2O -> CMP + H+ + Diphosphate | cytosol | 3.6.1.65, 3.6.1.8, 3.6.1.9 | k79_152_38 | -
Ribonucleoside triphosphate reductase  CTP | CTP + Reduced thioredoxin -> DCTP + H2O + Oxidized thioredoxin | cytosol | 1.17.4.2 | k79_123_35 or k79_132_56 or k79_135_9 or (k79_123_28 and k79_123_35) | -
DCTP deaminase | DCTP + H2O + H+ -> DUTP + Ammonium | cytosol | 3.5.4.13 | k79_32_8 | -
DUTP diphosphatase | DUTP + H2O -> DUMP + H+ + Diphosphate | cytosol | 3.6.1.-, 3.6.1.23, 3.6.1.9 | k79_152_38 | -
5'-nucleotidase (dUMP) | DUMP + H2O -> Deoxyuridine + Phosphate | cytosol | 3.1.3.5, 3.1.3.89 | k79_146_28 or k79_71_48 | -
Deoxyuridine kinase (ATP:Deoxyuridine) | ATP + Deoxyuridine -> ADP + DUMP + H+ | cytosol | 2.7.1.145, 2.7.1.21 | k79_99_1 | -
Thymidylate synthase | DUMP + 5,10-Methylenetetrahydrofolate -> 7,8-Dihydrofolate + DTMP | cytosol | 2.1.1.45 | k79_92_153 | -
DTMP kinase | ATP + DTMP <-> ADP + DTDP | cytosol | 2.7.4.12, 2.7.4.13, 2.7.4.9 | k79_64_10 | -
Nucleoside-diphosphate kinase (ATP:dTDP) | ATP + DTDP <-> ADP + DTTP | cytosol | 2.7.4.6 | k79_129_56 | -
Nucleoside triphosphate pyrophosphorylase (dttp) | DTTP + H2O -> DTMP + H+ + Diphosphate | cytosol | 3.6.1.19, 3.6.1.9 | k79_146_97 or k79_152_38 | -
5'-nucleotidase (dTMP) | DTMP + H2O -> Phosphate + Thymidine | cytosol | 3.1.3.35, 3.1.3.5, 3.1.3.89 | k79_146_28 or k79_155_91 or k79_71_48 | -
Thymidine kinase (ATP:thymidine) | ATP + Thymidine -> ADP + DTMP + H+ | cytosol | 2.7.1.145, 2.7.1.21 | k79_99_1 | -
Uridylate kinase (dUMP) | ATP + DUMP <-> ADP + DUDP | cytosol | 2.7.4.13, 2.7.4.4, 2.7.4.9 | k79_63_21 or k79_64_10 or k79_92_129 | -
Nucleoside-diphosphate kinase (ATP:dUDP) | ATP + DUDP <-> ADP + DUTP | cytosol | 2.7.4.6 | k79_129_56 | -
Nucleoside-diphosphate kinase (ATP:dCDP) | ATP + DCDP <-> ADP + DCTP | cytosol | 2.7.4.6 | k79_129_56 | -
Nucleoside triphosphate pyrophosphorylase (dctp) | DCTP + H2O -> DCMP + H+ + Diphosphate | cytosol | 3.6.1.12, 3.6.1.65, 3.6.1.9 | k79_152_38 | -
Cytidylate kinase (dCMP) | ATP + DCMP <-> ADP + DCDP | cytosol | 2.7.4.13, 2.7.4.14, 2.7.4.25 | k79_92_129 | -
5'-nucleotidase (dCMP) | DCMP + H2O -> Deoxycytidine + Phosphate | cytosol | 3.1.3.5, 3.1.3.89 | k79_146_28 or k79_155_91 or k79_71_48 | -
Deoxycytidine deaminase | Deoxycytidine + H2O + H+ -> Deoxyuridine + Ammonium | cytosol | 3.5.4.5 | k79_32_8 or k79_76_55 | -
Ribonucleoside-triphosphate reductase (CTP) (flavodoxin) | CTP + Flavodoxin (reduced) - obsolete -> DCTP + Flavodoxin (oxidized) - obsolete + H2O | cytosol | - | k79_123_35 or (k79_123_28 and k79_123_35) | -
Ribonucleoside-diphosphate reductase (CDP) | CDP + Reduced thioredoxin -> DCDP + H2O + Oxidized thioredoxin | cytosol | 1.17.4.1 | k79_132_56 or k79_135_9 or k79_63_17 or (k79_132_56 and k79_63_17) or (k79_135_9 and k79_63_17) or (k79_63_17 and k79_63_18) | -
Ribonucleoside-diphosphate reductase (CDP) (glutaredoxin) | CDP + Glutaredoxin (reduced) -> DCDP + Glutaredoxin (oxidized) + H2O | cytosol | - | k79_63_17 or (k79_63_17 and k79_63_18) | -
Deoxyadenylate kinase | ATP + DAMP <-> ADP + DADP | cytosol | 2.7.4.11, 2.7.4.13, 2.7.4.3 | k79_129_56 | -
Nucleoside-diphosphate kinase (ATP:dADP) | ATP + DADP <-> ADP + DATP | cytosol | 2.7.4.6 | k79_129_56 | -
DATP amine hydrolysis (spontaneous) | DATP + H2O + H+ -> DITP(4-) + Ammonium | cytosol | - | none (spontaneous) | -
Nucleoside triphosphate pyrophosphorylase (ditp) | DITP(4-) + H2O -> DIMP C10H12N4O7P + H+ + Diphosphate | cytosol | 3.6.1.-, 3.6.1.66 | k79_76_12 | -
5'-nucleotidase (dIMP) | DIMP C10H12N4O7P + H2O -> Deoxyinosine + Phosphate | cytosol | - | k79_71_48 | -
Diguanylate cyclase | 2 GTP -> Cyclic diguanosine monophosphate + 2 Diphosphate | cytosol | - | k79_53_3 or k79_53_8 or k79_56_2 or k79_5_119 or k79_76_121 or k79_99_4 | -
GTP diphosphohydrolase | GTP + 2 H2O -> GMP + 2 H+ + 2 Phosphate | cytosol | 3.6.1.5 | k79_112_34 | -
GTP amine hydrolysis (spontaneous) | GTP + H2O + H+ -> Ammonium + XTP | cytosol | - | none (spontaneous) | -
Nucleoside triphosphate pyrophosphorylase (xtp) | H2O + XTP -> H+ + Diphosphate + Xanthosine 5'-phosphate | cytosol | 3.6.1.-, 3.6.1.66 | k79_76_12 | -
Guanylate cyclase | GTP -> 3',5'-Cyclic GMP + Diphosphate | cytosol | 4.6.1.1, 4.6.1.2 | k79_5_119 or k79_76_121 or k79_99_4 | -
3',5'-cyclic-nucleotide phosphodiesterase | 3',5'-Cyclic GMP + H2O -> GMP + H+ | cytosol | 3.1.4.17, 3.1.4.35 | k79_146_105 or k79_52_66 or k79_53_31 or k79_99_4 | -
Linear diguanylate phosphodiesterase | 5-Phosphoguanylyl(3->5)guanosine + H2O -> 2 GMP + H+ | cytosol | - | k79_99_4 | -
Nucleoside-diphosphate kinase (ATP:GDP) | ATP + GDP <-> ADP + GTP | cytosol | 2.7.4.6 | k79_129_56 or k79_87_18 | -
Nucleoside-diphosphate kinase (ATP:UDP) | ATP + UDP <-> ADP + UTP | cytosol | 2.7.4.6 | k79_129_56 | -
Nucleoside triphosphate pyrophosphorylase (utp) | H2O + UTP -> H+ + Diphosphate + UMP | cytosol | 3.6.1.8, 3.6.1.9 | k79_146_97 | -
Ribonucleoside triphosphate reductase  UTP | Reduced thioredoxin + UTP -> DUTP + H2O + Oxidized thioredoxin | cytosol | 1.17.4.2 | k79_123_35 or k79_132_56 or k79_135_9 or (k79_123_28 and k79_123_35) | -
Ribonucleoside-triphosphate reductase (UTP) (flavodoxin) | Flavodoxin (reduced) - obsolete + UTP -> DUTP + Flavodoxin (oxidized) - obsolete + H2O | cytosol | - | k79_123_35 or (k79_123_28 and k79_123_35) | -
Nicotinate-nucleotide adenylyltransferase | ATP + H+ + Nicotinate D-ribonucleotide <-> Deamino-NAD+ + Diphosphate | cytosol | 2.7.7.1, 2.7.7.18 | k79_126_11 | -
5'-nucleotidase (dUMP) | DUMP + H2O -> Deoxyuridine + Phosphate | periplasm | 3.1.3.5, 3.1.3.89 | k79_155_91 | -
5'-nucleotidase (UMP) | H2O + UMP -> Phosphate + Uridine | periplasm | 3.1.3.5 | k79_155_91 or k79_92_29 | -
5'-nucleotidase (dCMP) | DCMP + H2O -> Deoxycytidine + Phosphate | periplasm | 3.1.3.5, 3.1.3.89 | k79_155_91 | -
5'-nucleotidase (CMP) | CMP + H2O -> Cytidine + Phosphate | cytosol | 3.1.3.5, 3.1.3.91 | k79_146_28 or k79_155_91 or k79_71_48 | -
Cytidine deaminase | Cytidine + H2O + H+ -> Ammonium + Uridine | cytosol | 3.5.4.5 | k79_76_55 | -
ATP:cytidine 5'-phosphotransferase | ATP + Cytidine -> ADP + CMP + H+ | cytosol | 2.7.1.213, 2.7.1.48 | k79_126_14 | -
Cytidine kinase (GTP) | Cytidine + GTP -> CMP + GDP + H+ | cytosol | 2.7.1.213, 2.7.1.48 | k79_126_14 | -
5'-nucleotidase (dTMP) | DTMP + H2O -> Phosphate + Thymidine | periplasm | 3.1.3.35, 3.1.3.5, 3.1.3.89 | k79_155_91 | -
5'-nucleotidase (dAMP) | DAMP + H2O -> Deoxyadenosine + Phosphate | cytosol | 3.1.3.5, 3.1.3.89 | k79_146_28 or k79_71_48 | -
Deoxyadenosine deaminase | Deoxyadenosine + H2O + H+ -> Deoxyinosine + Ammonium | cytosol | 3.5.4.4 | k79_32_8 | -
5'-nucleotidase (dAMP) | DAMP + H2O -> Deoxyadenosine + Phosphate | periplasm | 3.1.3.5, 3.1.3.89 | k79_155_91 | -
5'-nucleotidase (AMP) | AMP + H2O -> Adenosine + Phosphate | cytosol | 3.1.3.5 | k79_112_8 or k79_146_28 or k79_155_91 or k79_71_48 | -
Adenosine deaminase | Adenosine + H2O + H+ -> Inosine + Ammonium | cytosol | 3.5.4.4 | k79_32_8 or k79_68_27 | -
Adenosine kinase | Adenosine + ATP -> ADP + AMP + H+ | cytosol | 2.7.1.20, 2.7.1.74 | k79_129_56 or k79_32_5 | -
Nucleoside-triphosphatase (GTP) | GTP + H2O -> GDP + H+ + Phosphate | cytosol | 3.6.1.15, 3.6.1.5, 3.6.5.1, 3.6.5.2, 3.6.5.3, 3.6.5.4, 3.6.5.5, 3.6.5.6 | k79_129_32 or k79_53_35 or k79_76_20 or k79_92_95 or (k79_129_32 and k79_129_33 and k79_76_12) | -
Nucleoside triphosphate pyrophosphorylase (gtp) | GTP + H2O -> GMP + H+ + Diphosphate | cytosol | 3.6.1.-, 3.6.1.8, 3.6.1.9 | k79_152_38 or k79_63_17 | -
Pyruvate kinase(2) | H+ + Phosphoenolpyruvate + UDP -> Pyruvate + UTP | cytosol | 2.7.1.40 | k79_87_18 | -
Pyruvate kinase(3) | GDP + H+ + Phosphoenolpyruvate -> GTP + Pyruvate | cytosol | 2.7.1.40 | k79_87_18 | -
Ribonucleoside-diphosphate reductase (ADP) | ADP + Reduced thioredoxin -> DADP + H2O + Oxidized thioredoxin | cytosol | 1.17.4.1 | k79_132_56 or k79_135_9 or k79_63_17 or (k79_132_56 and k79_63_17) or (k79_135_9 and k79_63_17) or (k79_63_17 and k79_63_18) | -
Ribonucleoside-diphosphate reductase (ADP) (glutaredoxin) | ADP + Glutaredoxin (reduced) -> DADP + Glutaredoxin (oxidized) + H2O | cytosol | - | k79_63_17 or (k79_63_17 and k79_63_18) | -
Ribonucleoside-diphosphate reductase (GDP) | GDP + Reduced thioredoxin -> DGDP + H2O + Oxidized thioredoxin | cytosol | 1.17.4.1 | k79_132_56 or k79_135_9 or k79_63_17 or (k79_132_56 and k79_63_17) or (k79_135_9 and k79_63_17) or (k79_63_17 and k79_63_18) | -
Deoxyguanylate kinase (dGMP:ATP) | ATP + DGMP <-> ADP + DGDP | cytosol | 2.7.4.12, 2.7.4.13, 2.7.4.8 | k79_92_109 | -
Nucleoside-diphosphate kinase (ATP:dGDP) | ATP + DGDP <-> ADP + DGTP | cytosol | 2.7.4.6 | k79_129_56 | -
Nucleoside triphosphate pyrophosphorylase (dgtp) | DGTP + H2O -> DGMP + H+ + Diphosphate | cytosol | 3.6.1.-, 3.6.1.19, 3.6.1.9 | k79_152_38 | -
5'-nucleotidase (dGMP) | DGMP + H2O -> Deoxyguanosine + Phosphate | cytosol | 3.1.3.5, 3.1.3.89 | k79_146_28 or k79_155_91 or k79_71_48 | -
Ribonucleoside-diphosphate reductase (GDP) (glutaredoxin) | GDP + Glutaredoxin (reduced) -> DGDP + Glutaredoxin (oxidized) + H2O | cytosol | - | k79_63_17 or (k79_63_17 and k79_63_18) | -
Ribonucleoside-diphosphate reductase (UDP) | Reduced thioredoxin + UDP -> DUDP + H2O + Oxidized thioredoxin | cytosol | 1.17.4.1 | k79_132_56 or k79_135_9 or k79_63_17 or (k79_132_56 and k79_63_17) or (k79_135_9 and k79_63_17) or (k79_63_17 and k79_63_18) | -
Ribonucleoside-diphosphate reductase (UDP) (glutaredoxin) | Glutaredoxin (reduced) + UDP -> DUDP + Glutaredoxin (oxidized) + H2O | cytosol | - | k79_63_17 or (k79_63_17 and k79_63_18) | -
Ribonucleoside triphosphate reductase  ATP | ATP + Reduced thioredoxin -> DATP + H2O + Oxidized thioredoxin | cytosol | 1.17.4.2 | k79_123_35 or k79_132_56 or k79_135_9 or (k79_123_28 and k79_123_35) | -
Ribonucleoside-triphosphate reductase (ATP) (flavodoxin) | ATP + Flavodoxin (reduced) - obsolete -> DATP + Flavodoxin (oxidized) - obsolete + H2O | cytosol | - | k79_123_35 or (k79_123_28 and k79_123_35) | -
Ribonucleoside triphosphate reductase  GTP | GTP + Reduced thioredoxin -> DGTP + H2O + Oxidized thioredoxin | cytosol | 1.17.4.2 | k79_123_35 or k79_132_56 or k79_135_9 or (k79_123_28 and k79_123_35) | -
Ribonucleoside-triphosphate reductase (GTP) (flavodoxin) | Flavodoxin (reduced) - obsolete + GTP -> DGTP + Flavodoxin (oxidized) - obsolete + H2O | cytosol | - | k79_123_35 or (k79_123_28 and k79_123_35) | -

Genes: k79_155_91, k79_92_29, k79_71_48, k79_32_8, k79_68_27, k79_145_11, k79_68_26, k79_129_56, k79_92_109, k79_98_4, k79_32_5, k79_129_81, k79_152_38, k79_155_54, k79_112_33, k79_138_2, k79_146_43, k79_99_28, k79_53_18, k79_76_55, k79_126_14, k79_92_129, k79_53_3, k79_53_8, k79_56_2, k79_5_119, k79_76_121, k79_99_4, k79_64_10, k79_99_1, k79_92_147, k79_92_160, k79_112_34, k79_152_105, k79_129_97, k79_87_18, k79_126_11, k79_146_28, k79_112_8, k79_92_95, k79_129_32, k79_53_35, k79_76_20, k79_129_33, k79_76_12, k79_76_13, k79_63_17, k79_146_97, k79_52_66, k79_146_105, k79_53_31, k79_132_56, k79_135_9, k79_63_18, k79_123_35, k79_123_28, k79_92_153, k79_63_21, k79_156_65